Pyrimidine metabolism in Methanosarcina sp. MTP4
Subsystem of KBase model GCF_000970045.1, a genome-scale metabolic model of Methanosarcina sp. MTP4. It holds 27 reactions and 21 genes.
The model file names no subsystems; reactions are grouped by the subsystem or pathway that their identifiers have in BiGG, VMH, KEGG or MetaCyc, so a group may be only a fragment of its pathway.

1. ATP:CMP phosphotransferase, EC 2.7.4.14, 2.7.4.25
   ATP + CMP + H+ ⇌ ADP + CDP  (cytosol)
   Genes: cmk
   KEGG R00512

2. ATP:CDP phosphotransferase, EC 2.7.4.6
   ATP + CDP ⇌ ADP + CTP  (cytosol)
   Genes: ndk
   KEGG R00570

3. 2'-Deoxyuridine 5'-triphosphate:oxydized-thioredoxin 2'-oxidoreductase, EC 1.17.4.2
   CTP + trdrd → H2O + dCTP + trdox  (cytosol)
   Genes: nrdD
   KEGG R02022

4. ATP:dCDP phosphotransferase, EC 2.7.4.6
   ATP + dCDP ⇌ ADP + dCTP  (cytosol)
   Genes: ndk
   KEGG R02326

5. NADPH:oxidized-thioredoxin oxidoreductase, EC 1.6.4.5, 1.8.1.9
   NADPH + H+ + trdox ⇌ NADP + trdrd  (cytosol)
   Genes: trxB
   KEGG R02016

6. 2'-Deoxyuridine 5'-triphosphate:oxydized-thioredoxin 2'-oxidoreductase, EC 1.17.4.2
   UTP + trdrd → H2O + dUTP + trdox  (cytosol)
   Genes: nrdD
   KEGG R02023

7. ATP:dUDP phosphotransferase, EC 2.7.4.6
   ATP + dUDP ⇌ ADP + dUTP  (cytosol)
   Genes: ndk
   KEGG R02331

8. dUTP nucleotidohydrolase, EC 3.6.1.19, 3.6.1.23
   H2O + dUTP → PPi + 2 H+ + dUMP  (cytosol)
   Genes: MSMTP_RS16110
   KEGG R02100

9. 2'-Deoxyuridine 5'-monophosphate phosphohydrolase, EC 3.1.3.5
   H2O + dUMP → Phosphate + Deoxyuridine  (cytosol)
   Genes: surE
   KEGG R02102

10. 5,10-Methylenetetrahydrofolate:dUMP C-methyltransferase, EC 2.1.1.45
   5-10-Methylenetetrahydrofolate + dUMP → dTMP + Dihydrofolate  (cytosol)
   Genes: MSMTP_RS00580 and MSMTP_RS05880
   KEGG R02101

11. ATP:dTMP phosphotransferase, EC 2.7.4.12, 2.7.4.13, 2.7.4.9
   ATP + H+ + dTMP ⇌ ADP + dTDP  (cytosol)
   Genes: tmk
   KEGG R02094

12. ATP:dTDP phosphotransferase, EC 2.7.4.6
   ATP + dTDP ⇌ ADP + TTP  (cytosol)
   Genes: ndk
   KEGG R02093

13. UTP:ammonia ligase(ADP-forming), EC 6.3.4.2
   ATP + NH3 + UTP ⇌ ADP + Phosphate + CTP + 2 H+  (cytosol)
   Genes: pyrG
   KEGG R00571

14. ATP:dCMP phosphotransferase, EC 2.7.4.14, 2.7.4.25
   ATP + H+ + dCMP ⇌ ADP + dCDP  (cytosol)
   Genes: cmk
   KEGG R01665

15. dCMP aminohydrolase, EC 3.5.4.12
   H2O + H+ + dCMP → NH3 + dUMP  (cytosol)
   Genes: MSMTP_RS17145
   KEGG R01663

16. Orotidine-5'-phosphate:diphosphate phospho-alpha-D-ribosyl-transferase, EC 2.4.2.10
   PRPP + Orotate → PPi + H+ + Orotidylic acid  (cytosol)
   Genes: pyrE
   KEGG R01870

17. orotidine-5'-phosphate carboxy-lyase (UMP-forming), EC 4.1.1.23
   H+ + Orotidylic acid → CO2 + UMP  (cytosol)
   Genes: pyrF
   KEGG R00965

18. ATP:UMP phosphotransferase, EC 2.7.4.14, 2.7.4.22, 2.7.4.4
   ATP + H+ + UMP → ADP + UDP  (cytosol)
   KEGG R00158

19. (S)-Dihydroorotate amidohydrolase, EC 3.5.2.3
   H2O + S-Dihydroorotate ⇌ H+ + N-Carbamoyl-L-aspartate  (cytosol)
   Genes: MSMTP_RS14145
   KEGG R01993

20. ITP:cytidine 5'-phosphotransferase, EC 2.7.1.48
   ITP + Cytidine ⇌ CMP + H+ + IDP  (cytosol)
   Genes: cmk
   KEGG R00962

21. uracil hydro-lyase (adding D-ribose 5-phosphate;pseudouridine-5'-phosphate-forming), EC 3.2.-.-, 4.2.1.70
   Uracil + ribose-5-phosphate → H2O + Pseudouridine 5'-phosphate  (cytosol)
   Genes: truA
   KEGG R01055

22. UMP:diphosphate phospho-alpha-D-ribosyltransferase, EC 2.4.2.9
   Uracil + PRPP → PPi + H+ + UMP  (cytosol)
   Genes: upp
   KEGG R00966

23. P1,P4-bis(5'-uridyl)-tetraphosphate uridylohydrolase, EC 3.6.1.17
   H2O + UppppU → UTP + H+ + UMP  (cytosol)
   Genes: MSMTP_RS14405
   KEGG R00969

24. UTP:L-glutamine amido-ligase (ADP-forming), EC 6.3.4.2
   H2O + ATP + L-Glutamine + UTP → ADP + Phosphate + L-Glutamate + CTP + 2 H+  (cytosol)
   Genes: pyrG
   KEGG R00573

25. ATP:UDP phosphotransferase, EC 2.7.4.6
   ATP + UDP ⇌ ADP + UTP  (cytosol)
   Genes: ndk
   KEGG R00156

26. hydrogen-carbonate:L-glutamine amido-ligase (ADP-forming, carbamate-phosphorylating), EC 6.3.5.5
   H2O + 2 ATP + L-Glutamine + H2CO3 → 2 ADP + Phosphate + L-Glutamate + 2 H+ + Carbamoylphosphate  (cytosol)
   Genes: carA and carB
   KEGG R00575

27. Carbamoyl-phosphate:L-aspartate carbamoyltransferase, EC 2.1.3.2
   L-Aspartate + Carbamoylphosphate → Phosphate + H+ + N-Carbamoyl-L-aspartate  (cytosol)
   Genes: pyrB or pyrI
   KEGG R01397

Genes: cmk, ndk, nrdD, pyrF, MSMTP_RS17145, pyrE, MSMTP_RS14145, truA, upp, pyrG, pyrB, pyrI, MSMTP_RS14405, carA, carB, surE, MSMTP_RS16110, tmk, trxB, MSMTP_RS00580, MSMTP_RS05880